Path2Models BMID000000142648: Arginine and proline metabolism
Organism: Fibrobacter succinogenes (strain ATCC 19169 / S85)
28 reactions and 23 genes.
The model assigns no subsystems; reactions are grouped by the KEGG pathway of their KEGG reaction, so a group may be only a fragment of its pathway. Arrows are two-way because the pipeline did not curate directions.

- L-argininium(1+) + fumarate(2-) <=> (N(omega)-L-arginino)succinate(1-) in the intracellular. 2-(Nomega-L-arginino)succinate arginine-lyase (fumarate-forming) (EC 4.3.2.1), encoded by FSU_0282.
- H(+) + diphosphate(3-) + AMP + (N(omega)-L-arginino)succinate(1-) <=> L-citrulline zwitterion + ATP + L-aspartate(1-) in the intracellular. L-Citrulline:L-aspartate ligase (AMP-forming) (EC 6.3.4.5), encoded by FSU_1067.
- H(+) + L-citrulline zwitterion + phosphate <=> L-ornithinium(1+) + carbamoyl phosphate(2-) in the intracellular. Carbamoyl-phosphate:L-ornithine carbamoyltransferase (EC 2.1.3.3), encoded by FSU_1051.
- L-ornithinium(1+) + N-acetyl-L-glutamate(2-) <=> N(2)-acetyl-L-ornithine zwitterion + L-glutamate in the intracellular. N2-Acetyl-L-ornithine:L-glutamate N-acetyltransferase (EC 2.3.1.35), encoded by FSU_0655.
- H2O + N(2)-acetyl-L-ornithine zwitterion <=> L-ornithinium(1+) + acetate in the intracellular. N2-Acetyl-L-ornithine amidohydrolase (EC 3.5.1.14, 3.5.1.16), encoded by FSU_0655.
- H2O + NADP(+) + L-glutamate <=> H(+) + NH4(+) + 2-oxoglutarate + NADPH in the intracellular. L-Glutamate:NADP+ oxidoreductase (deaminating) (EC 1.4.1.13, 1.4.1.2, 1.4.1.3, 1.4.1.4), encoded by FSU_0066 or FSU_0518 or FSU_1347 or FSU_2320 or FSU_2321.
- 2-oxoglutarate + 4-hydroxy-L-glutamate(1-) <=> L-glutamate + D-4-hydroxy-2-oxoglutarate in the intracellular. L-erythro-4-hydroxyglutamate:2-oxoglutarate aminotransferase (EC 2.6.1.1, 2.6.1.23), encoded by FSU_0518.
- pyruvate + glyoxylate <=> D-4-hydroxy-2-oxoglutarate in the intracellular. D-4-Hydroxy-2-oxoglutarate glyoxylate-lyase (EC 4.1.1.3, 4.1.2.14, 4.1.3.16), encoded by FSU_2086 or FSU_2074.
- 4-hydroxy-L-glutamate(1-) + oxaloacetate <=> D-4-hydroxy-2-oxoglutarate + D-aspartate(1-) in the intracellular. D-Aspartate:2-oxoglutarate aminotransferase (EC 2.6.1.21), encoded by FSU_0518.
- H(+) + L-glutamine zwitterion + ADP + phosphate <=> NH4(+) + ATP + L-glutamate in the intracellular. L-Glutamate:ammonia ligase (ADP-forming) (EC 6.3.1.2), encoded by FSU_1578 or FSU_2318.
- H(+) + CoA + N-acetyl-L-glutamate(2-) <=> acetyl-CoA(4-) + L-glutamate in the intracellular. acetyl-CoA:L-glutamate N-acetyltransferase (EC 2.1.4.1, 2.3.1.1), encoded by FSU_0655 or FSU_1986.
- ATP + L-glutamate <=> L-gamma-glutamyl phosphate(2-) + ADP in the intracellular. ATP:L-glutamate 5-phosphotransferase (EC 2.7.2.11), encoded by FSU_0597.
- H(+) + L-gamma-glutamyl phosphate(2-) + NADPH <=> L-glutamic 5-semialdehyde zwitterion + NADP(+) + phosphate in the intracellular. L-glutamate-5-semialdehyde:NADP+ 5-oxidoreductase (phosphorylating) (EC 1.2.1.41), encoded by FSU_0316.
- H(+) + N-acetyl-L-gamma-glutamyl phosphate(3-) + NADPH <=> 2-acetamido-5-oxopentanoate + NADP(+) + phosphate in the intracellular. N-acetyl-L-glutamate-5-semialdehyde:NADP+ 5-oxidoreductase (phosphrylating) (EC 1.2.1.38), encoded by FSU_0754.
- 2 H(+) + (S)-1-pyrroline-5-carboxylate + NADPH <=> L-proline + NADP(+) in the intracellular. L-Proline:NADP+ 5-oxidoreductase (EC 1.5.1.2), encoded by FSU_2989.
- H(+) + H(+) + NADPH + 1-pyrroline-3-hydroxy-5-carboxylate <=> NADP(+) + trans-4-hydroxy-L-proline zwitterion in the intracellular. trans-4-Hydroxy-L-proline:NADP+ 5-oxidoreductase (EC 1.5.1.12, 1.5.1.2), encoded by FSU_2989.
- H(+) + H(+) + NADH(2-) + 1-pyrroline-3-hydroxy-5-carboxylate <=> NAD(+) + trans-4-hydroxy-L-proline zwitterion in the intracellular. trans-4-Hydroxy-L-proline:NAD+ 5-oxidoreductase (EC 1.5.1.12, 1.5.1.2), encoded by FSU_2989.
- H(+) + FADH2 + 1-pyrroline-3-hydroxy-5-carboxylate <=> trans-4-hydroxy-L-proline zwitterion + FAD in the intracellular. trans-4-Hydroxy-L-proline:(acceptor) oxidoreductase (EC 1.5.-.-, 1.5.1.12, 1.5.99.8), encoded by FSU_2989.
- H(+) + H(+) + NADH(2-) + (S)-1-pyrroline-5-carboxylate <=> L-proline + NAD(+) in the intracellular. L-Proline:NAD+ 5-oxidoreductase (EC 1.5.1.2, 1.5.99.8), encoded by FSU_2989.
- H2O + NAD(+) + L-glutamate <=> H(+) + NADH(2-) + NH4(+) + 2-oxoglutarate in the intracellular. L-glutamate:NAD+ oxidoreductase (deaminating) (EC 1.4.1.2, 1.4.1.3, 1.4.1.4), encoded by FSU_0066 or FSU_0518 or FSU_1347 or FSU_2320 or FSU_2321.
- H2O + agmatinium(2+) <=> N-carbamoylputrescinium(1+) + NH4(+) in the intracellular. Agmatine iminohydrolase (EC 3.5.3.12), encoded by FSU_0241.
- 2 H(+) + N-carbamoylputrescinium(1+) + H2O <=> putrescine + CO(2) + NH4(+) in the intracellular. N-Carbamoylputrescine amidohydrolase (EC 3.5.1.53), encoded by FSU_0240.
- H(+) + L-argininium(1+) <=> CO(2) + agmatinium(2+) in the intracellular. L-arginine carboxy-lyase (agmatine-forming) (EC 4.1.1.19), encoded by FSU_0921.
- H(+) + carboxyspermidine <=> spermidine(3+) + CO(2) in the intracellular. carboxyspermidine carboxy-lyase (spermidine-forming) (EC 4.1.1.-, 4.1.1.96), encoded by FSU_0741.
- H(+) + carboxynorspermidine <=> CO(2) + bis(3-azaniumylpropyl)azanium in the intracellular. carboxynorspermidine carboxy-lyase (norspermidine-forming) (EC 4.1.1.-, 4.1.1.96), encoded by FSU_0741.
- H2O + L-glutamine zwitterion <=> NH4(+) + L-glutamate in the intracellular. L-Glutamine amidohydrolase (EC 1.4.1.13, 1.4.7.1, 3.5.1.2, 3.5.1.38, 4.3.3.6, 6.3.5.4, 6.3.5.5), encoded by FSU_1578 or FSU_2318.
- H(+) + AH2 + (S)-1-pyrroline-5-carboxylate <=> L-proline + an oxidized electron acceptor in the intracellular. L-proline:(acceptor) oxidoreductase (EC 1.5.99.8), encoded by FSU_2989.
- ATP + N-acetyl-L-glutamate(2-) <=> N-acetyl-L-gamma-glutamyl phosphate(3-) + ADP in the intracellular. ATP:N-acetyl-L-glutamate 5-phosphotransferase (EC 2.7.2.8), encoded by FSU_2745.